One subsystem of AGORA2 Bacillus mycoides DSM 2048, a genome-scale metabolic model of Bacillus mycoides DSM 2048, version 2.01: 4 reactions and 5 genes.

1. Adenine Phosphoribosyltransferase, EC 2.4.2.7, 2.4.2.8
   Adenine + 5-Phospho-alpha-D-ribose 1-diphosphate -> AMP + Diphosphate  (cytosol)
   Genes: g.2087.peg.4910

2. Guanine Phosphoribosyltransferase, EC 2.4.2.22, 2.4.2.7, 2.4.2.8
   Guanine + 5-Phospho-alpha-D-ribose 1-diphosphate -> GMP + Diphosphate  (cytosol)
   Genes: g.2087.peg.851 or g.2087.peg.4654

3. Hypoxanthine Phosphoribosyltransferase (Hypoxanthine), EC 2.4.2.8
   Hypoxanthine + 5-Phospho-alpha-D-ribose 1-diphosphate -> IMP + Diphosphate  (cytosol)
   Genes: g.2087.peg.4654 or g.2087.peg.851

4. uracil phosphoribosyltransferase, EC 2.4.2.9
   5-Phospho-alpha-D-ribose 1-diphosphate + uracil -> Diphosphate + UMP  (cytosol)
   Genes: (g.2087.peg.5662 or g.2087.peg.3108) and g.2087.peg.3108

Genes: g.2087.peg.4910, g.2087.peg.851, g.2087.peg.4654, g.2087.peg.5662, g.2087.peg.3108

Subsystem: Nucleotide salvage pathway